Exchange and demand reactions in Firmicutes bacterium CAG:176
Subsystem of 1263007.0 (lanl/friendlyNets), a genome-scale metabolic model of Firmicutes bacterium CAG:176. It holds 84 reactions.

Boundary reactions, extracellular space, both ways: L-methionine R-oxide; Pb; L-alanylglycine; ala-L-Thr-L; ala-L-glu-L; L-Proline; Na+; Cd2+; Cbl; L-Glutamate; Cu2+; L-Leucine; H+; chromate; Cys-Gly; K+; Gly-Met; Phosphate; L-Methionine; Zn2+; ala-L-asp-L; Gly-Phe; Spermidine; D-Methionine; Gly-Cys; Putrescine; XAN; Gly-Gln; Riboflavin; Glycine; Fe2+; Maltose; L-Lactate; Formate; Gly-Tyr; fe3; Co2+; L-Methionine S-oxide; Hg2+; Ala-Leu; gly-asp-L; gly-pro-L; Mg; Gly-Leu; L-Isoleucine; BIOT; Vitamin B12; gly-glu-L; Ala-Gln; Uracil; met-L-ala-L; L-Valine; gly-asn-L; Ala-His; Calomide; H2O; O2; CO2; Enterobactin; Fe-enterochlin.

Boundary reactions, cytosol, leaves the system: Biomass; glycogen(n-1); S-Adenosyl-4-methylthio-2-oxobutanoate.

Boundary reactions, extracellular space, enters the system: L-Lysine; NADP; Thiamin; Mn2+; Deoxyadenosine; Folate; Nicotinamide ribonucleotide; L-Tryptophan; Adenosine; GSH; meso-2,6-Diaminopimelate; Ca2+; CoA; 8-Amino-7-oxononanoate; Heme; Cl-; L-Arginine; S-Adenosyl-L-methionine; 1,2-Diacyl-sn-glycerol dioctadecanoyl.

Boundary reactions, extracellular space, leaves the system: 7-8-Diaminononanoate; L-Glutamine.